Organism: Bacteroides sp. 3_1_19
Category: Metabolic
Propagated by homology from PW002072

## Summary
Adenosine is first incorporated into the cytosol through either a nupG or a nupC transporter. Once in the cytosol, adenosine is degraded into adenine by reacting with a water and a adenosine nucleosidase, releasing a D-ribofuranose and a adenine. The adenine then reacts with a PRPP through a adenine phosphoribosyltransferase resulting in the release of a pyrophosphate and an AMP . The AMP in turn reacts with a water molecule through a AMP nucleosidase resulting in the release of a D-ribofuranose 5-phosphate and a adenine.

Pathway: Adenine and Adenosine Salvage III (PW548669)